One subsystem of Thermoanaerobacter sp. X514 (ModelSEED/ProjectNotebooks), a genome-scale metabolic model of Thermoanaerobacter sp. X514: 9 reactions and 6 genes.
The model file names no subsystems; reactions are grouped by the subsystem or pathway that their identifiers have in BiGG, VMH, KEGG or MetaCyc, so a group may be only a fragment of its pathway.

- 3 H2O + GTP → H+ + Formate + PPi + 2,5-Diamino-6-(5'-phosphoribosylamino)-4-pyrimidineone in the cytosol. GTP 7,8-8,9-dihydrolase (pyrophosphate-forming) (EC 3.5.4.25), encoded by peg_22.
- H2O + H+ + 2,5-Diamino-6-(5'-phosphoribosylamino)-4-pyrimidineone → 5-Amino-6--5-phosphoribosylaminouracil + NH3 in the cytosol. 2,5-Diamino-6-hydroxy-4-(5-phosphoribosylamino)-pyrimidine (EC 3.5.4.26), encoded by peg_20.
- NADP + 5-Amino-6--5-phosphoribitylaminouracil ⇌ 5-Amino-6--5-phosphoribosylaminouracil + H+ + NADPH in the cytosol. 5-amino-6-(5-phosphoribitylamino)uracil:NADP+ 1'-oxidoreductase (EC 1.1.1.193), encoded by peg_20.
- 5-Amino-6--5-phosphoribitylaminouracil + H2O → H+ + 4--1-D-Ribitylamino-5-aminouracil + Phosphate in the cytosol. pyrimidine phosphatase (EC 3.1.3.-, 3.1.3.104), encoded by GAP.
- 3-4-dihydroxy-2-butanone4-phosphate + 4--1-D-Ribitylamino-5-aminouracil ⇌ 2 H2O + H+ + 6-7-Dimethyl-8--1-D-ribityllumazine + Phosphate in the cytosol. 6,7-Dimethyl-8-(1-D-ribityl)lumazine:6,7-dimethyl-8-(1-D-ribityl) (EC 2.5.1.78), encoded by peg_23.
- 2 6-7-Dimethyl-8--1-D-ribityllumazine → 4--1-D-Ribitylamino-5-aminouracil + Riboflavin in the cytosol. 6,7-Dimethyl-8-(1-D-ribityl)lumazine:6,7-dimethyl-8-(1-D-ribityl) (EC 2.5.1.9), encoded by peg_21.
- ATP + Riboflavin ⇌ ADP + FMN in the cytosol. ATP:riboflavin 5'-phosphotransferase (EC 2.7.1.26), encoded by peg_1603.
- ATP + FMN → FAD + PPi in the cytosol. ATP:FMN adenylyltransferase (EC 2.7.7.2), encoded by peg_1603.
- D-Ribulose5-phosphate → 3-4-dihydroxy-2-butanone4-phosphate + H+ + Formate in the cytosol. 3,4-Dihydroxy-2-butanone 4-phosphate synthase (EC 4.1.99.12), encoded by peg_22.

Genes: peg_22, peg_1603, GAP, peg_23, peg_20, peg_21

Subsystem: Riboflavin metabolism